Pathway: Metabolic pathways - Paenibacillus sp. JDR-2 (part 8 of 8)
KEGG pathway pjd01100
Organism: Paenibacillus sp. JDR-2 (Prokaryotes > Bacteria > Bacilli > Paenibacillus)
Genes are placed on KEGG's reference pathway by orthology. The organism may not use every step.

## Further reactions
  Deoxycytidine <=> dCMP. dCMP + H2O <=> Deoxycytidine + Orthophosphate (R01664, EC 3.1.3.5, 3.1.3.89, 3.1.3.-). Catalysed by 5'-nucleotidase: Pjdr2_4611; 5'-deoxynucleotidase: Pjdr2_1496; pyrimidine 5'-nucleotidase: Pjdr2_3718; 5'-nucleotidase / UDP-sugar diphosphatase: Pjdr2_0438.
  Deoxycytidine <=> dCMP. ATP + Deoxycytidine <=> ADP + dCMP (R01666, EC 2.7.1.74). Catalysed by deoxyadenosine/deoxycytidine kinase: Pjdr2_1278.
  (R)-S-Lactoylglutathione <=> (R)-Lactate. (R)-S-Lactoylglutathione + H2O <=> Glutathione + (R)-Lactate (R01736, EC 3.1.2.6). Catalysed by hydroxyacylglutathione hydrolase: Pjdr2_4975.
  2-Keto-D-gluconic acid <=> D-Gluconic acid. D-Gluconic acid + NADP+ <=> 2-Keto-D-gluconic acid + NADPH + H+ (R01739, EC 1.1.1.215). Catalysed by glyoxylate/hydroxypyruvate/2-ketogluconate reductase: Pjdr2_1505.
  2-Keto-D-gluconic acid <=> D-Gluconic acid. D-Gluconic acid + FAD <=> 2-Keto-D-gluconic acid + FADH2 (R01741, EC 1.1.99.3). Catalysed by gluconate 2-dehydrogenase alpha chain: Pjdr2_2942; gluconate 2-dehydrogenase gamma chain: Pjdr2_2941.
  O-Acetyl-L-homoserine <=> L-Homoserine. Acetyl-CoA + L-Homoserine <=> CoA + O-Acetyl-L-homoserine (R01776, EC 2.3.1.31). Catalysed by homoserine O-acetyltransferase/O-succinyltransferase: Pjdr2_1474; homoserine O-succinyltransferase/O-acetyltransferase: Pjdr2_4799.
  O-Acetyl-L-homoserine <=> L-Homocysteine. O-Acetyl-L-homoserine + Thiosulfate + Thioredoxin + H+ <=> L-Homocysteine + Sulfite + Thioredoxin disulfide + Acetate (R02026). Catalysed by cystathionine gamma-synthase: Pjdr2_4798; O-acetylhomoserine (thiol)-lyase: Pjdr2_2192.
  Imidazole-4-acetaldehyde <=> Imidazole-4-acetate. Imidazole-4-acetaldehyde + NAD+ + H2O <=> Imidazole-4-acetate + NADH + H+ (R04065, EC 1.2.1.3). Catalysed by aldehyde dehydrogenase (NAD+): Pjdr2_5985.
  N-Methylhistamine <=> Methylimidazole acetaldehyde. N-Methylhistamine + H2O + Oxygen <=> Methylimidazole acetaldehyde + Ammonia + Hydrogen peroxide (R04674, EC 1.4.3.4). Catalysed by monoamine oxidase: Pjdr2_3197, Pjdr2_5155.
  D-Mannitol 1-phosphate <=> D-Fructose 6-phosphate. D-Mannitol 1-phosphate + NAD+ <=> D-Fructose 6-phosphate + NADH + H+ (R00758, EC 1.1.1.17). Catalysed by mannitol-1-phosphate 5-dehydrogenase: Pjdr2_6223.
  (S)-Lactaldehyde <=> Methylglyoxal. (S)-Lactaldehyde + NADP+ <=> Methylglyoxal + NADPH + H+ (R02260, EC 1.1.1.283). Catalysed by methylglyoxal/glyoxal reductase: Pjdr2_0321.
  (S)-Lactaldehyde <=> Methylglyoxal. (S)-Lactaldehyde + NAD+ <=> Methylglyoxal + NADH + H+ (R10715, EC 1.1.1.6). Catalysed by glycerol dehydrogenase: Pjdr2_5051.
  Nicotinamide-beta-riboside <=> Nicotinamide. Nicotinamide-beta-riboside + Orthophosphate <=> Nicotinamide + alpha-D-Ribose 1-phosphate (R02294, EC 2.4.2.1). Catalysed by purine-nucleoside phosphorylase: Pjdr2_2335.
  Nicotinamide-beta-riboside <=> Nicotinamide D-ribonucleotide. Nicotinamide D-ribonucleotide + H2O <=> Nicotinamide-beta-riboside + Orthophosphate (R02323, EC 3.1.3.5). Catalysed by 5'-nucleotidase: Pjdr2_4611; 5'-nucleotidase / UDP-sugar diphosphatase: Pjdr2_0438.
  Nicotinamide D-ribonucleotide <=> NAD+. ATP + Nicotinamide D-ribonucleotide <=> Diphosphate + NAD+ (R00137, EC 2.7.7.1, 2.7.7.18). Catalysed by nicotinate-nucleotide adenylyltransferase: Pjdr2_4019, Pjdr2_5511; HTH-type transcriptional regulator, transcriptional repressor of NAD biosynthesis genes: Pjdr2_4658.
  Nicotinamide-beta-riboside <=> Nicotinamide D-ribonucleotide. ATP + Nicotinamide-beta-riboside <=> ADP + Nicotinamide D-ribonucleotide (R02324, EC 2.7.1.22). Catalysed by HTH-type transcriptional regulator, transcriptional repressor of NAD biosynthesis genes: Pjdr2_4658.
  L-Rhamnose <=> L-Rhamnulose (R02437, EC 5.3.1.14). Catalysed by L-rhamnose isomerase: Pjdr2_3539.
  L-Rhamnulose <=> L-Rhamnulose 1-phosphate. ATP + L-Rhamnulose <=> ADP + L-Rhamnulose 1-phosphate (R03014, EC 2.7.1.5). Catalysed by rhamnulokinase: Pjdr2_1348, Pjdr2_3538.
  Deoxycytidine <=> Deoxyuridine. Deoxycytidine + H2O <=> Deoxyuridine + Ammonia (R02485, EC 3.5.4.5). Catalysed by cytidine deaminase: Pjdr2_2235.
  Deoxyuridine <=> dUMP. ATP + Deoxyuridine <=> ADP + dUMP (R02099, EC 2.7.1.21). Catalysed by thymidine kinase: Pjdr2_4014.
  Deoxyuridine <=> dUMP. dUMP + H2O <=> Deoxyuridine + Orthophosphate (R02102, EC 3.1.3.5, 3.1.3.89, 3.1.3.-). Catalysed by 5'-nucleotidase: Pjdr2_4611; 5'-deoxynucleotidase: Pjdr2_1496; pyrimidine 5'-nucleotidase: Pjdr2_3718; 5'-nucleotidase / UDP-sugar diphosphatase: Pjdr2_0438.
  Deoxyuridine <=> Uracil. Deoxyuridine + Orthophosphate <=> Uracil + 2-Deoxy-D-ribose 1-phosphate (R02484, EC 2.4.2.2, 2.4.2.1). Catalysed by pyrimidine-nucleoside phosphorylase: Pjdr2_2337; purine-nucleoside phosphorylase: Pjdr2_2335.
  (R)-S-Lactoylglutathione <=> Methylglyoxal. (R)-S-Lactoylglutathione <=> Glutathione + Methylglyoxal (R02530, EC 4.4.1.5). Catalysed by lactoylglutathione lyase: Pjdr2_2526, Pjdr2_2871, Pjdr2_5522, Pjdr2_5898.
  Mannitol <=> D-Mannitol 1-phosphate. Protein N(pi)-phospho-L-histidine + Mannitol <=> Protein histidine + D-Mannitol 1-phosphate (R02704, EC 2.7.1.197). Catalysed by mannitol PTS system EIIA component: Pjdr2_6224; mannitol PTS system EIICBA or EIICB component: Pjdr2_6226.
  beta-D-Fructose 6-phosphate <=> alpha-D-Glucose 6-phosphate. alpha-D-Glucose 6-phosphate <=> beta-D-Fructose 6-phosphate (R02740, EC 5.3.1.9). Catalysed by glucose-6-phosphate isomerase: Pjdr2_1257.
  2-Deoxy-D-ribose 1-phosphate <=> 2-Deoxy-D-ribose 5-phosphate (R02749, EC 5.4.2.7). Catalysed by phosphopentomutase: Pjdr2_2334.
  2-Deoxy-D-ribose 5-phosphate <=> D-Glyceraldehyde 3-phosphate. 2-Deoxy-D-ribose 5-phosphate <=> D-Glyceraldehyde 3-phosphate + Acetaldehyde (R01066, EC 4.1.2.4). Catalysed by deoxyribose-phosphate aldolase: Pjdr2_0440.
  2-Deoxy-D-ribose 5-phosphate <=> Deoxyribose. 2-Deoxy-D-ribose 5-phosphate + ADP <=> Deoxyribose + ATP (R02750, EC 2.7.1.15). Catalysed by ribokinase: Pjdr2_0328, Pjdr2_3987.
  3-Oxoacyl-[acyl-carrier protein] <=> (3R)-3-Hydroxyacyl-[acyl-carrier protein]. (3R)-3-Hydroxyacyl-[acyl-carrier protein] + NADP+ <=> 3-Oxoacyl-[acyl-carrier protein] + NADPH + H+ (R02767, EC 1.1.1.100). Catalysed by 3-oxoacyl-[acyl-carrier protein] reductase: Pjdr2_0602, Pjdr2_1386, Pjdr2_3073, Pjdr2_3194, Pjdr2_3386, Pjdr2_3491, Pjdr2_4638, Pjdr2_4855, Pjdr2_5053, Pjdr2_6074, Pjdr2_6220.
  (3R)-3-Hydroxyacyl-[acyl-carrier protein] <=> trans-2,3-Dehydroacyl-[acyl-carrier protein]. (3R)-3-Hydroxyacyl-[acyl-carrier protein] <=> trans-2,3-Dehydroacyl-[acyl-carrier protein] + H2O (R10208, EC 4.2.1.59). Catalysed by 3-hydroxyacyl-[acyl-carrier-protein] dehydratase: Pjdr2_4579, Pjdr2_5788.
  UDP-N-acetylmuramoyl-L-alanine <=> UDP-N-acetylmuramoyl-L-alanyl-D-glutamate. ATP + UDP-N-acetylmuramoyl-L-alanine + D-Glutamate <=> ADP + Orthophosphate + UDP-N-acetylmuramoyl-L-alanyl-D-glutamate (R02783, EC 6.3.2.9). Catalysed by UDP-N-acetylmuramoylalanine--D-glutamate ligase: Pjdr2_3891.
  UDP-N-acetylmuramoyl-L-alanyl-gamma-D-glutamyl-L-lysine <=> UDPMurNAc(oyl-L-Ala-D-gamma-Glu-L-Lys-D-Ala-D-Ala). ATP + UDP-N-acetylmuramoyl-L-alanyl-gamma-D-glutamyl-L-lysine + D-Alanyl-D-alanine <=> ADP + Orthophosphate + UDPMurNAc(oyl-L-Ala-D-gamma-Glu-L-Lys-D-Ala-D-Ala) (R04573, EC 6.3.2.10). Catalysed by UDP-N-acetylmuramoyl-tripeptide--D-alanyl-D-alanine ligase: Pjdr2_3893.
  UDPMurNAc(oyl-L-Ala-D-gamma-Glu-L-Lys-D-Ala-D-Ala) <=> MurAc(oyl-L-Ala-D-gamma-Glu-L-Lys-D-Ala-D-Ala)-diphospho-undecaprenol. UDPMurNAc(oyl-L-Ala-D-gamma-Glu-L-Lys-D-Ala-D-Ala) + di-trans,poly-cis-Undecaprenyl phosphate <=> UMP + MurAc(oyl-L-Ala-D-gamma-Glu-L-Lys-D-Ala-D-Ala)-diphospho-undecaprenol (R05629, EC 2.7.8.13). Catalysed by phospho-N-acetylmuramoyl-pentapeptide-transferase: Pjdr2_3699, Pjdr2_3892.
  MurAc(oyl-L-Ala-D-gamma-Glu-L-Lys-D-Ala-D-Ala)-diphospho-undecaprenol <=> Undecaprenyl-diphospho-N-acetylmuramoyl-(N-acetylglucosamine)-L-alanyl-gamma-D-glutamyl-L-lysyl-D-alanyl-D-alanine. MurAc(oyl-L-Ala-D-gamma-Glu-L-Lys-D-Ala-D-Ala)-diphospho-undecaprenol + UDP-N-acetyl-alpha-D-glucosamine <=> Undecaprenyl-diphospho-N-acetylmuramoyl-(N-acetylglucosamine)-L-alanyl-gamma-D-glutamyl-L-lysyl-D-alanyl-D-alanine + UDP (R05662, EC 2.4.1.227). Catalysed by UDP-N-acetylglucosamine--N-acetylmuramyl-(pentapeptide) pyrophosphoryl-undecaprenol N-acetylglucosamine transferase: Pjdr2_5366.
  XTP <=> Xanthosine 5'-phosphate. XTP + H2O <=> Xanthosine 5'-phosphate + Diphosphate (R02720, EC 3.6.1.66). Catalysed by XTP/dITP diphosphohydrolase: Pjdr2_4457.
  5-Hydroxyindoleacetaldehyde <=> Serotonin. Serotonin + H2O + Oxygen <=> 5-Hydroxyindoleacetaldehyde + Ammonia + Hydrogen peroxide (R02908, EC 1.4.3.4). Catalysed by monoamine oxidase: Pjdr2_3197, Pjdr2_5155.
  Pantetheine <=> Pantetheine 4'-phosphate. ATP + Pantetheine <=> ADP + Pantetheine 4'-phosphate (R02971, EC 2.7.1.33). Catalysed by type III pantothenate kinase: Pjdr2_0071.
  3-Mercaptolactate <=> Mercaptopyruvate. 3-Mercaptolactate + NAD+ <=> Mercaptopyruvate + NADH + H+ (R03104, EC 1.1.1.27). Catalysed by L-lactate dehydrogenase: Pjdr2_5353.
  UDP-N-acetylmuramoyl-L-alanine <=> UDP-N-acetylmuramate. ATP + UDP-N-acetylmuramate + L-Alanine <=> ADP + Orthophosphate + UDP-N-acetylmuramoyl-L-alanine (R03193, EC 6.3.2.8). Catalysed by UDP-N-acetylmuramate--alanine ligase: Pjdr2_4427.
  O-Acetyl-L-homoserine <=> L-Cystathionine. O-Acetyl-L-homoserine + L-Cysteine <=> L-Cystathionine + Acetate (R03217, EC 2.5.1.48). Catalysed by cystathionine gamma-synthase: Pjdr2_4798.
  4-Trimethylammoniobutanal <=> 4-Trimethylammoniobutanoate. 4-Trimethylammoniobutanal + NAD+ + H2O <=> 4-Trimethylammoniobutanoate + NADH + H+ (R03283, EC 1.2.1.3). Catalysed by aldehyde dehydrogenase (NAD+): Pjdr2_5985.
  2-Carboxy-2,5-dihydro-5-oxofuran-2-acetate <=> 2-Oxo-2,3-dihydrofuran-5-acetate. 2-Carboxy-2,5-dihydro-5-oxofuran-2-acetate <=> 2-Oxo-2,3-dihydrofuran-5-acetate + CO2 (R03470, EC 4.1.1.44). Catalysed by 4-carboxymuconolactone decarboxylase: Pjdr2_0723.
  2',3'-Cyclic AMP <=> 3'-AMP. 2',3'-Cyclic AMP + H2O <=> 3'-AMP (R03537, EC 3.1.4.16). Catalysed by 2',3'-cyclic-nucleotide 2'-phosphodiesterase / 3'-nucleotidase: Pjdr2_2801, Pjdr2_5940; 2',3'-cyclic-nucleotide 2'-phosphodiesterase: Pjdr2_3376.
  3'-AMP <=> Adenosine. 3'-AMP + H2O <=> Adenosine + Orthophosphate (R01562, EC 3.1.3.6). Catalysed by 2',3'-cyclic-nucleotide 2'-phosphodiesterase / 3'-nucleotidase: Pjdr2_2801, Pjdr2_5940.
  2',3'-Cyclic UMP <=> 3'-UMP. 2',3'-Cyclic UMP + H2O <=> 3'-UMP (R03538, EC 3.1.4.16). Catalysed by 2',3'-cyclic-nucleotide 2'-phosphodiesterase / 3'-nucleotidase: Pjdr2_2801, Pjdr2_5940; 2',3'-cyclic-nucleotide 2'-phosphodiesterase: Pjdr2_3376.
  3'-UMP <=> Uridine. 3'-UMP + H2O <=> Uridine + Orthophosphate (R01877, EC 3.1.3.6). Catalysed by 2',3'-cyclic-nucleotide 2'-phosphodiesterase / 3'-nucleotidase: Pjdr2_2801, Pjdr2_5940.
  Carbamate <=> Carbamoyl phosphate. ATP + Carbamate <=> ADP + Carbamoyl phosphate (R01395, EC 6.3.5.5). Catalysed by carbamoyl-phosphate synthase large subunit: Pjdr2_3861; carbamoyl-phosphate synthase small subunit: Pjdr2_3862.
  D-Allose 6-phosphate <=> D-Allulose 6-phosphate (R09030, EC 5.3.1.6). Catalysed by ribose 5-phosphate isomerase B: Pjdr2_5836.
  L-Selenocysteine <=> L-Alanine + Hydrogen selenide. L-Selenocysteine + Reduced acceptor <=> Hydrogen selenide + L-Alanine + Acceptor (R03599, EC 4.4.1.16). Catalysed by cysteine desulfurase / selenocysteine lyase: Pjdr2_4617.
  Hydrogen selenide <=> Selenophosphoric acid. ATP + Hydrogen selenide + H2O <=> AMP + Selenophosphoric acid + Orthophosphate (R03595, EC 2.7.9.3). Catalysed by selenide, water dikinase: Pjdr2_4148.
  Selenophosphoric acid <=> L-Selenocysteinyl-tRNA(Sec). L-Seryl-tRNA(Sec) + Selenophosphoric acid <=> L-Selenocysteinyl-tRNA(Sec) + Orthophosphate (R08219, EC 2.9.1.1). Catalysed by L-seryl-tRNA(Ser) seleniumtransferase: Pjdr2_0940.
  Glutaminyl-tRNA <=> L-Glutamine. ATP + L-Glutamine + tRNA(Gln) <=> AMP + Diphosphate + Glutaminyl-tRNA (R03652, EC 6.1.1.18). Catalysed by glutaminyl-tRNA synthetase: Pjdr2_4142, Pjdr2_5868.
  Aminoacetone <=> Methylglyoxal. Aminoacetone + H2O + Oxygen <=> Methylglyoxal + Ammonia + Hydrogen peroxide (R02529, EC 1.4.3.21, 1.4.3.4). Catalysed by monoamine oxidase: Pjdr2_3197, Pjdr2_5155; primary-amine oxidase: Pjdr2_0710, Pjdr2_3546.
  Phylloquinone <=> Phylloquinol. Phylloquinone + NADH + H+ <=> Phylloquinol + NAD+ (R03816, EC 1.6.5.2). Catalysed by NAD(P)H dehydrogenase (quinone): Pjdr2_0582, Pjdr2_1753, Pjdr2_5083; NAD(P)H dehydrogenase (quinone): Pjdr2_0929, Pjdr2_6132.
  Glutaminyl-tRNA <=> L-Glutamyl-tRNA(Gln). Glutaminyl-tRNA + L-Glutamate + Orthophosphate + ADP <=> L-Glutamyl-tRNA(Gln) + L-Glutamine + ATP + H2O (R03905, EC 6.3.5.7). Catalysed by aspartyl-tRNA(Asn)/glutamyl-tRNA(Gln) amidotransferase subunit A: Pjdr2_1090; aspartyl-tRNA(Asn)/glutamyl-tRNA(Gln) amidotransferase subunit B: Pjdr2_1091; aspartyl-tRNA(Asn)/glutamyl-tRNA(Gln) amidotransferase subunit C: Pjdr2_1089.
  2',3'-Cyclic CMP <=> 3'-CMP. 2',3'-Cyclic CMP + H2O <=> 3'-CMP (R03929, EC 3.1.4.16). Catalysed by 2',3'-cyclic-nucleotide 2'-phosphodiesterase / 3'-nucleotidase: Pjdr2_2801, Pjdr2_5940; 2',3'-cyclic-nucleotide 2'-phosphodiesterase: Pjdr2_3376.
  3'-CMP <=> Cytidine. 3'-CMP + H2O <=> Cytidine + Orthophosphate (R02370, EC 3.1.3.6). Catalysed by 2',3'-cyclic-nucleotide 2'-phosphodiesterase / 3'-nucleotidase: Pjdr2_2801, Pjdr2_5940.
  2-Aminoethylphosphonate <=> Phosphonoacetaldehyde. 2-Aminoethylphosphonate + Pyruvate <=> Phosphonoacetaldehyde + L-Alanine (R04152, EC 2.6.1.37). Catalysed by 2-aminoethylphosphonate-pyruvate transaminase: Pjdr2_4350.
  Globoside <=> alpha-D-Galactosyl-(1->4)-beta-D-galactosyl-(1->4)-beta-D-glucosyl-(1<->1)-ceramide. alpha-D-Galactosyl-(1->4)-beta-D-galactosyl-(1->4)-beta-D-glucosyl-(1<->1)-ceramide + N-Acetyl-D-galactosamine <=> Globoside + H2O (R04184, EC 3.2.1.52). Catalysed by hexosaminidase: Pjdr2_3628.
  alpha-D-Galactosyl-(1->4)-beta-D-galactosyl-(1->4)-beta-D-glucosyl-(1<->1)-ceramide <=> Lactosylceramide. alpha-D-Galactosyl-(1->4)-beta-D-galactosyl-(1->4)-beta-D-glucosyl-(1<->1)-ceramide + H2O <=> D-Galactose + Lactosylceramide (R03618, EC 3.2.1.22). Catalysed by alpha-galactosidase: Pjdr2_0045; alpha-galactosidase: Pjdr2_0390, Pjdr2_1293, Pjdr2_1299, Pjdr2_3202, Pjdr2_3562, Pjdr2_4264, Pjdr2_5058, Pjdr2_5454.
  4-Hydroxyphenylethanol <=> 4-Hydroxyphenylacetaldehyde. 4-Hydroxyphenylethanol + NAD+ <=> 4-Hydroxyphenylacetaldehyde + NADH + H+ (R04304, EC 1.1.1.90). Catalysed by aryl-alcohol dehydrogenase: Pjdr2_6217.
  N-Acetyl-D-galactosaminyl-(N-acetylneuraminyl)-D-galactosyl-D-glucosylceramide <=> GM3. N-Acetyl-D-galactosaminyl-(N-acetylneuraminyl)-D-galactosyl-D-glucosylceramide + H2O <=> GM3 + N-Acetyl-D-galactosamine (R04586, EC 3.2.1.52). Catalysed by hexosaminidase: Pjdr2_3628.
  5-Hydroxyindoleacetaldehyde <=> 5-Hydroxyindoleacetate. 5-Hydroxyindoleacetaldehyde + NAD+ + H2O <=> 5-Hydroxyindoleacetate + H+ + NADH (R04903, EC 1.2.1.3). Catalysed by aldehyde dehydrogenase (NAD+): Pjdr2_5985.
  5-Hydroxykynurenamine <=> 4,6-Dihydroxyquinoline. 5-Hydroxykynurenamine + H2O + Oxygen <=> 4,6-Dihydroxyquinoline + Ammonia + Hydrogen peroxide + H2O (R04908, EC 1.4.3.4). Catalysed by monoamine oxidase: Pjdr2_3197, Pjdr2_5155.
  L-Selenocysteine <=> L-Selenocystathionine. O-Phosphorylhomoserine + L-Selenocysteine <=> L-Selenocystathionine + Orthophosphate (R04944, EC 2.5.1.48). Catalysed by cystathionine gamma-synthase: Pjdr2_4798.
  L-Selenocystathionine <=> Selenohomocysteine. L-Selenocystathionine + H2O <=> Selenohomocysteine + Ammonia + Pyruvate (R04941, EC 4.4.1.13). Catalysed by cysteine-S-conjugate beta-lyase: Pjdr2_4797; cysteine-S-conjugate beta-lyase: Pjdr2_3591.
  Selenohomocysteine <=> L-Selenomethionine. Selenohomocysteine + 5-Methyltetrahydropteroyltri-L-glutamate <=> L-Selenomethionine + Tetrahydropteroyltri-L-glutamate (R09365, EC 2.1.1.13, 2.1.1.14). Catalysed by 5-methyltetrahydrofolate--homocysteine methyltransferase: Pjdr2_2627; 5-methyltetrahydropteroyltriglutamate--homocysteine methyltransferase: Pjdr2_2828; methionine synthase / methylenetetrahydrofolate reductase (NADH): Pjdr2_3767.
  L-Selenomethionine <=> Selenomethionyl-tRNA(Met). ATP + L-Selenomethionine + tRNA(Met) <=> AMP + Diphosphate + Selenomethionyl-tRNA(Met) (R04773, EC 6.1.1.10). Catalysed by methionyl-tRNA synthetase: Pjdr2_2273, Pjdr2_3139.
  L-Selenocysteine <=> L-Selenocystathionine. O-Succinyl-L-homoserine + L-Selenocysteine <=> L-Selenocystathionine + Succinate (R04946, EC 2.5.1.48). Catalysed by cystathionine gamma-synthase: Pjdr2_4798.
  D-Urobilinogen <=> Bilirubin beta-diglucuronide. Bilirubin beta-diglucuronide + 2 H2O + 3 Reduced acceptor <=> D-Urobilinogen + 2 D-Glucuronate + 3 Acceptor (R04979, EC 3.2.1.31). Catalysed by beta-glucuronidase: Pjdr2_2995.
  GA2 <=> Lactosylceramide. GA2 + H2O <=> Lactosylceramide + N-Acetyl-D-galactosamine (R03492, EC 3.2.1.52). Catalysed by hexosaminidase: Pjdr2_3628.
  2',3'-Cyclic GMP <=> Guanosine 3'-phosphate. 2',3'-Cyclic GMP + H2O <=> Guanosine 3'-phosphate (R05135, EC 3.1.4.16). Catalysed by 2',3'-cyclic-nucleotide 2'-phosphodiesterase / 3'-nucleotidase: Pjdr2_2801, Pjdr2_5940; 2',3'-cyclic-nucleotide 2'-phosphodiesterase: Pjdr2_3376.
  Guanosine 3'-phosphate <=> Guanosine. Guanosine 3'-phosphate + H2O <=> Guanosine + Orthophosphate (R02148, EC 3.1.3.6). Catalysed by 2',3'-cyclic-nucleotide 2'-phosphodiesterase / 3'-nucleotidase: Pjdr2_2801, Pjdr2_5940.
  trans-3-Chloroacrylic acid <=> trans-3-Chloroallyl aldehyde. trans-3-Chloroallyl aldehyde + H2O <=> trans-3-Chloroacrylic acid + 2 H+ (R05237, EC 1.2.1.3). Catalysed by aldehyde dehydrogenase (NAD+): Pjdr2_5985.
  trans-3-Chloro-2-propene-1-ol <=> trans-1,3-Dichloropropene. trans-1,3-Dichloropropene + H2O <=> trans-3-Chloro-2-propene-1-ol + Hydrochloric acid (R05367, EC 3.8.1.5). Catalysed by haloalkane dehalogenase: Pjdr2_1472, Pjdr2_1756.
  cis-3-Chloroacrylic acid <=> cis-3-Chloroallyl aldehyde. cis-3-Chloroallyl aldehyde + H2O <=> cis-3-Chloroacrylic acid + 2 H+ (R05238, EC 1.2.1.3). Catalysed by aldehyde dehydrogenase (NAD+): Pjdr2_5985.
  cis-3-Chloro-2-propene-1-ol <=> cis-1,3-Dichloropropene. cis-1,3-Dichloropropene + H2O <=> cis-3-Chloro-2-propene-1-ol + Hydrochloric acid (R05368, EC 3.8.1.5). Catalysed by haloalkane dehalogenase: Pjdr2_1472, Pjdr2_1756.
  Chloroacetic acid <=> Chloroacetaldehyde. Chloroacetaldehyde + NAD+ + H2O <=> Chloroacetic acid + NADH + H+ (R05286, EC 1.2.1.3). Catalysed by aldehyde dehydrogenase (NAD+): Pjdr2_5985.
  2-Chloroethanol <=> 1,2-Dichloroethane. 1,2-Dichloroethane + H2O <=> 2-Chloroethanol + Hydrochloric acid (R05284, EC 3.8.1.5). Catalysed by haloalkane dehalogenase: Pjdr2_1472, Pjdr2_1756.
  Chloroacetic acid <=> Glycolate. Chloroacetic acid + H2O <=> Glycolate + Hydrochloric acid (R05287, EC 3.8.1.2). Catalysed by 2-haloacid dehalogenase: Pjdr2_2993, Pjdr2_4007.
  4-Chlorocatechol <=> 5-Chloro-2-hydroxymuconic semialdehyde. 4-Chlorocatechol + Oxygen <=> 5-Chloro-2-hydroxymuconic semialdehyde (R05406, EC 1.13.11.2). Catalysed by catechol 2,3-dioxygenase: Pjdr2_2046.
  Cyanuric acid <=> 1-Carboxybiuret. Cyanuric acid + H2O <=> 1-Carboxybiuret (R12332, EC 3.5.2.15). Catalysed by cyanuric acid amidohydrolase: Pjdr2_4927.
  Biuret <=> Urea-1-carboxylate. Biuret + H2O <=> Urea-1-carboxylate + Ammonia (R05563, EC 3.5.1.84). Catalysed by biuret amidohydrolase: Pjdr2_4931.
  (R)-Lipoate <=> Lipoyl-AMP. ATP + (R)-Lipoate <=> Diphosphate + Lipoyl-AMP (R07770, EC 6.3.1.20). Catalysed by lipoate---protein ligase: Pjdr2_2172.
  1D-chiro-Inositol <=> 1-Keto-D-chiro-inositol. 1D-chiro-Inositol + NAD+ <=> 1-Keto-D-chiro-inositol + NADH + H+ (R09951, EC 1.1.1.369). Catalysed by myo-inositol 2-dehydrogenase / D-chiro-inositol 1-dehydrogenase: Pjdr2_0741, Pjdr2_1952, Pjdr2_3585, Pjdr2_5606.
  scyllo-Inositol <=> 2,4,6/3,5-Pentahydroxycyclohexanone. scyllo-Inositol + NADP+ <=> 2,4,6/3,5-Pentahydroxycyclohexanone + NADPH + H+ (R09954, EC 1.1.1.-). Catalysed by scyllo-inositol 2-dehydrogenase (NADP+): Pjdr2_0983.
  Linamarin <=> Acetone cyanohydrin. Linamarin + H2O <=> Acetone cyanohydrin + beta-D-Glucose (R10040, EC 3.2.1.21). Catalysed by beta-glucosidase: Pjdr2_0228, Pjdr2_0317, Pjdr2_0838, Pjdr2_0846, Pjdr2_1175, Pjdr2_1850, Pjdr2_1931, Pjdr2_2000, Pjdr2_3629, Pjdr2_3630, Pjdr2_3676, Pjdr2_5108, Pjdr2_5112; beta-glucosidase: Pjdr2_2837.
  Propane-1,2-diol <=> Hydroxyacetone. Propane-1,2-diol + NAD+ <=> Hydroxyacetone + NADH + H+ (R10717, EC 1.1.1.6). Catalysed by glycerol dehydrogenase: Pjdr2_5051.
  (S)-2-Aminobutanoate <=> 2-Oxobutanoate. (S)-2-Aminobutanoate + 2-Oxoglutarate <=> 2-Oxobutanoate + L-Glutamate (R10991, EC 2.6.1.42). Catalysed by branched-chain amino acid aminotransferase: Pjdr2_2507.
  (R)-Lipoate <=> Enzyme N6-(lipoyl)lysine. ATP + (R)-Lipoate + [Lipoyl-carrier protein]-L-lysine <=> Protein N6-(lipoyl)lysine + AMP + Diphosphate (R11143, EC 6.3.1.20). Catalysed by lipoate---protein ligase: Pjdr2_2172.
  Dextran <=> Isomaltose (R11309, EC 3.2.1.11). Catalysed by dextranase: Pjdr2_5040.
  Oxamate <=> Oxalate. Oxamate + H2O <=> Oxalate + Ammonia (R11617, EC 3.5.1.126). Catalysed by oxamate amidohydrolase: Pjdr2_5903.
  Acyl-[acyl-carrier protein] <=> Acyl phosphate. Acyl-[acyl-carrier protein] + Orthophosphate <=> Acyl phosphate + Acyl-carrier protein (R12240, EC 2.3.1.274). Catalysed by phosphate acyltransferase: Pjdr2_3494.
  (R)-Lipoate <=> Lipoylprotein. ATP + (R)-Lipoate + Glycine cleavage system H <=> Lipoylprotein + AMP + Diphosphate (R12433, EC 6.3.1.20). Catalysed by lipoate---protein ligase: Pjdr2_2172.
  Dihydrolipoate <=> Dihydrolipoyl-AMP. ATP + Dihydrolipoate <=> Dihydrolipoyl-AMP + Diphosphate (R12434). Catalysed by lipoate---protein ligase: Pjdr2_2172.
  Daidzin <=> Daidzein. Daidzin + H2O <=> Daidzein + beta-D-Glucose (R13051, EC 3.2.1.21). Catalysed by beta-glucosidase: Pjdr2_0228, Pjdr2_0317, Pjdr2_0838, Pjdr2_0846, Pjdr2_1175, Pjdr2_1850, Pjdr2_1931, Pjdr2_2000, Pjdr2_3629, Pjdr2_3630, Pjdr2_3676, Pjdr2_5108, Pjdr2_5112; beta-glucosidase: Pjdr2_2837.
  Acyl-[acyl-carrier protein] + Malonyl-[acyl-carrier protein] <=> 3-Oxoacyl-[acyl-carrier protein] + CO2 + Acyl-carrier protein (R02768, EC 2.3.1.179). Catalysed by 3-oxoacyl-[acyl-carrier-protein] synthase II: Pjdr2_2588, Pjdr2_3489, Pjdr2_4960.
  1,3,4,6-Tetrachloro-1,4-cyclohexadiene + H2O <=> 2,4,5-Trichloro-2,5-cyclohexadiene-1-ol + Hydrochloric acid (R05369, EC 3.8.1.5). Catalysed by haloalkane dehalogenase: Pjdr2_1472, Pjdr2_1756.
  2,4,5-Trichloro-2,5-cyclohexadiene-1-ol + H2O <=> 2,5-Dichloro-2,5-cyclohexadiene-1,4-diol + Hydrochloric acid (R05370, EC 3.8.1.5). Catalysed by haloalkane dehalogenase: Pjdr2_1472, Pjdr2_1756.

## Other genes on the map
  Pjdr2_5824: ATP synthase F0, A subunit [K02108]
  Pjdr2_5822: ATP synthase F0, B subunit [K02109]
  Pjdr2_5823: ATP synthase F0, C subunit [K02110]
  Pjdr2_5820: ATP synthase F1, alpha subunit [K02111; EC 7.1.2.2, 7.2.2.1]
  Pjdr2_4713: F0F1-type ATP synthase beta subunit-like protein [K02112; EC 7.1.2.2, 7.2.2.1]
  Pjdr2_5818: ATP synthase F1, beta subunit [K02112; EC 7.1.2.2, 7.2.2.1]
  Pjdr2_5821: ATP synthase F1, delta subunit [K02113]
  Pjdr2_5817: ATP synthase F1, epsilon subunit [K02114]
  Pjdr2_5819: ATP synthase F1, gamma subunit [K02115]
  Pjdr2_5303: cytochrome c oxidase, subunit I [K02274; EC 7.1.1.9]
  Pjdr2_1387: cytochrome c oxidase subunit II [K02275; EC 7.1.1.9]
  Pjdr2_2076: cytochrome c oxidase subunit II [K02275; EC 7.1.1.9]
  Pjdr2_5304: cytochrome c oxidase, subunit II [K02275; EC 7.1.1.9]
  Pjdr2_5302: Cytochrome-c oxidase [K02276; EC 7.1.1.9]
  Pjdr2_5301: cytochrome C oxidase subunit IV [K02277; EC 7.1.1.9]
  Pjdr2_0126: cytochrome o ubiquinol oxidase, subunit III [K02299]
  Pjdr2_0125: cytochrome o ubiquinol oxidase subunit IV [K02300]
  Pjdr2_1349: RbsD or FucU transport [K02431; EC 5.1.3.29]
  Pjdr2_4465: glucosamine-6-phosphate isomerase [K02564; EC 3.5.99.6]
  Pjdr2_3795: glycosyl transferase family 51 [K03693]
  Pjdr2_1879: FAD-dependent pyridine nucleotide-disulphide oxidoreductase [K03885; EC 1.6.5.9]
  Pjdr2_4834: FAD-dependent pyridine nucleotide-disulphide oxidoreductase [K03885; EC 1.6.5.9]
  Pjdr2_4852: FAD-dependent pyridine nucleotide-disulphide oxidoreductase [K03885; EC 1.6.5.9]
  Pjdr2_6269: FAD-dependent pyridine nucleotide-disulphide oxidoreductase [K03885; EC 1.6.5.9]
  Pjdr2_2431: Rieske (2Fe-2S) domain protein [K03886; EC 7.1.1.8]
  Pjdr2_2432: Cytochrome b/b6 domain protein [K03887; EC 7.1.1.8]
  Pjdr2_2433: cytochrome c class I [K03888; EC 7.1.1.8]
  Pjdr2_4869: Peptidoglycan glycosyltransferase [K05515; EC 3.4.16.4]
  Pjdr2_0090: Serine-type D-Ala-D-Ala carboxypeptidase [K07258; EC 3.4.16.4]
  Pjdr2_2338: Serine-type D-Ala-D-Ala carboxypeptidase [K07258; EC 3.4.16.4]
  Pjdr2_2360: peptidase S11 D-alanyl-D-alanine carboxypeptidase 1 [K07258; EC 3.4.16.4]
  Pjdr2_3299: peptidase S11 D-alanyl-D-alanine carboxypeptidase 1 [K07258; EC 3.4.16.4]
  Pjdr2_5893: peptidase M15B and M15C DD-carboxypeptidase VanY/endolysin [K07260; EC 3.4.17.14]
  Pjdr2_6024: Serine-type D-Ala-D-Ala carboxypeptidase [K07260; EC 3.4.17.14]
  Pjdr2_3895: stage V sporulation protein D [K08384]
  Pjdr2_3896: Peptidoglycan glycosyltransferase [K08724]
  Pjdr2_2611: penicillin-binding protein, 1A family [K12555; EC 2.4.99.28, 3.4.16.4]
  Pjdr2_2954: penicillin-binding protein, 1A family [K12555; EC 2.4.99.28, 3.4.16.4]
  Pjdr2_5245: DoxX family protein [K16937; EC 1.8.5.2]
  Pjdr2_5611: peptidase M15B and M15C DD-carboxypeptidase VanY/endolysin [K18866; EC 3.4.13.22, 3.4.17.14]
  Pjdr2_4527: phosphoesterase [K21302; EC 3.1.3.64]
  Pjdr2_0130: penicillin-binding protein, 1A family [K21464; EC 2.4.99.28, 3.4.16.4]

## Modules complete in this genome
  Lysine biosynthesis, DAP aminotransferase pathway, aspartate => lysine (M00527)
  Valine/isoleucine biosynthesis, pyruvate => valine / 2-oxobutanoate => isoleucine (M00019)
  Serine biosynthesis, glycerate-3P => serine (M00020)
  Cysteine biosynthesis, serine => cysteine (M00021)
  Shikimate pathway, phosphoenolpyruvate + erythrose-4P => chorismate (M00022)
  Riboflavin biosynthesis, plants and bacteria, GTP => riboflavin/FMN/FAD (M00125)
  Tetrahydrofolate biosynthesis, GTP => THF (M00126)
  C10-C20 isoprenoid biosynthesis, bacteria (M00364)
  Histidine biosynthesis, PRPP => histidine (M00026)
  Ornithine biosynthesis, glutamate => ornithine (M00028)
  Pyrimidine degradation, uracil => beta-alanine, thymine => 3-aminoisobutanoate (M00046)
  De novo purine biosynthesis, PRPP + glutamine => IMP (M00048)
  Adenine ribonucleotide biosynthesis, IMP => ADP,ATP (M00049)
  Guanine ribonucleotide biosynthesis, IMP => GDP,GTP (M00050)
  Pyrimidine ribonucleotide biosynthesis, UMP => UDP/UTP,CDP/CTP (M00052)
  Deoxyribonucleotide biosynthesis, ADP/GDP/CDP/UDP => dATP/dGTP/dCTP/dUTP (M00053)
  Methionine salvage pathway (M00034)
  beta-Oxidation, acyl-CoA synthesis (M00086)
  GABA biosynthesis, eukaryotes, putrescine => GABA (M00135)
  Formaldehyde assimilation, ribulose monophosphate pathway (M00345)
  Citrate cycle, first carbon oxidation, oxaloacetate => 2-oxoglutarate (M00010)
  Citrate cycle, second carbon oxidation, 2-oxoglutarate => oxaloacetate (M00011)
  Glycolysis, core module involving three-carbon compounds (M00002)
  Pentose phosphate pathway (Pentose phosphate cycle) (M00004)
  PRPP biosynthesis, ribose-5P => PRPP (M00005)
  Pentose phosphate pathway, oxidative phase, glucose-6P => ribulose-5P (M00006)
  Glycolysis (Embden-Meyerhof pathway), glucose => pyruvate (M00001)
  NAD biosynthesis, aspartate => quinolinate => NAD (M00115)
  Pantothenate biosynthesis, valine/L-aspartate => pantothenate (M00119)
  Lysine biosynthesis, acetyl-DAP pathway, aspartate => lysine (M00525)
  Pentose phosphate pathway, non-oxidative phase, fructose-6P => ribose-5P (M00007)
  Citrate cycle (TCA cycle, Krebs cycle) (M00009)
  Proline biosynthesis, glutamate => proline (M00015)
  Methionine biosynthesis, aspartate => homoserine => methionine (M00017)
  Threonine biosynthesis, aspartate => homoserine => threonine (M00018)
  Coenzyme A biosynthesis, pantothenate => CoA (M00120)
  Biotin biosynthesis, pimeloyl-ACP/CoA => biotin (M00123)
  C5 isoprenoid biosynthesis, non-mevalonate pathway (M00096)
  Assimilatory sulfate reduction, sulfate => H2S (M00176)
  Cytochrome bc1 complex respiratory unit (M00151)
  Cytochrome c oxidase, prokaryotes (M00155)
  UDP-Glc biosynthesis, Glc => UDP-Glc (M00549)
  Galactose degradation, Leloir pathway, galactose => alpha-D-glucose-1P (M00632)
  Assimilatory nitrate reduction, nitrate => ammonia (M00531)
  UDP-Gal biosynthesis, Gal => UDP-Gal (M00554)
  Isoleucine biosynthesis, threonine => 2-oxobutanoate => isoleucine (M00570)
  Galacturonate degradation, bacteria, galacturonate => pyruvate + glyceraldehyde-3P (M00631)
  F-type ATPase, prokaryotes and chloroplasts (M00157)
  Phosphate acetyltransferase-acetate kinase pathway, acetyl-CoA => acetate (M00579)
  Pentose phosphate pathway, archaea, fructose-6P => ribose-5P (M00580)
  Leucine biosynthesis, 2-oxoisovalerate => 2-oxoisocaproate (M00432)
  Fatty acid biosynthesis, initiation (M00082)
  Fatty acid biosynthesis, elongation (M00083)
  CAM (Crassulacean acid metabolism), dark (M00168)
  Pyruvate oxidation, pyruvate => acetyl-CoA (M00307)
  Phosphatidylethanolamine (PE) biosynthesis, PA => PS => PE (M00093)
  Arginine biosynthesis, ornithine => arginine (M00844)
  dTDP-L-Rha biosynthesis, Glc-1P => dTDP-L-Rha (M00793)
  Glycogen biosynthesis, glucose-1P => glycogen/starch (M00854)
  Lipoic acid biosynthesis, plants and bacteria, octanoyl-ACP => dihydrolipoyl-E2/H (M00881)
  Molybdenum cofactor biosynthesis, GTP => molybdenum cofactor (M00880)
  Pyrimidine deoxyribonucleotide biosynthesis, UDP => dTTP (M00938)
  Proline degradation, proline => glutamate (M00970)
  Proline metabolism (M00972)
  Heme biosynthesis, bacteria, glutamyl-tRNA => coproporphyrin III => heme (M00926)
  UDP-GlcNAc biosynthesis, prokaryotes, Fru-6P => UDP-GlcNAc (M00909)
  Pyridoxal phosphate biosynthesis, R5P + glyceraldehyde-3P + glutamine => pyridoxal-P (M00916)
  UDP-MurNAc biosynthesis, Fru-6P => UDP-MurNAc (M00995)
  GDP-L-Fuc biosynthesis, GDP-Man => GDP-L-Fuc (M01016)
  PreQ1 biosynthesis, GTP => 7-Aminomethyl-7-deazaguanine (M00988)
  UDP-GlcA/GalA biosynthesis, UDP-Glc => UDP-GlcA => UDP-GalA (M00999)
  Methylcitrate cycle (M00982)
  GDP-D-Rha biosynthesis, GDP-Man => GDP-D-Rha (M01018)

## Related pathways
  Glycolysis / Gluconeogenesis; Citrate cycle (TCA cycle); Pentose phosphate pathway; Pentose and glucuronate interconversions; Fructose and mannose metabolism; Galactose metabolism; Ascorbate and aldarate metabolism; Fatty acid biosynthesis; Fatty acid degradation; Steroid biosynthesis; Ubiquinone and other terpenoid-quinone biosynthesis; Oxidative phosphorylation; Arginine biosynthesis; Purine metabolism; Pyrimidine metabolism; Alanine, aspartate and glutamate metabolism; Glycine, serine and threonine metabolism; Monobactam biosynthesis; Cysteine and methionine metabolism; Valine, leucine and isoleucine degradation; Valine, leucine and isoleucine biosynthesis; Lysine biosynthesis; Lysine degradation; Arginine and proline metabolism; Carbapenem biosynthesis; Histidine metabolism; Tyrosine metabolism; Phenylalanine metabolism; Chlorocyclohexane and chlorobenzene degradation; Benzoate degradation; Tryptophan metabolism; Phenylalanine, tyrosine and tryptophan biosynthesis; Novobiocin biosynthesis; Phenazine biosynthesis; beta-Alanine metabolism; Taurine and hypotaurine metabolism; Phosphonate and phosphinate metabolism; Selenocompound metabolism; Cyanoamino acid metabolism; D-Amino acid metabolism; Glutathione metabolism; Starch and sucrose metabolism; Other glycan degradation; Other types of O-glycan biosynthesis; Mannose type O-glycan biosynthesis; Amino sugar and nucleotide sugar metabolism; Streptomycin biosynthesis; Polyketide sugar unit biosynthesis; Acarbose and validamycin biosynthesis; O-Antigen nucleotide sugar biosynthesis; O-Antigen repeat unit biosynthesis; Exopolysaccharide biosynthesis; Peptidoglycan biosynthesis; Teichoic acid biosynthesis; Glycerolipid metabolism; Inositol phosphate metabolism; Glycerophospholipid metabolism; alpha-Linolenic acid metabolism; Sphingolipid metabolism; Pyruvate metabolism; Dioxin degradation; Xylene degradation; Chloroalkane and chloroalkene degradation; Aminobenzoate degradation; Glyoxylate and dicarboxylate metabolism; Propanoate metabolism; Styrene degradation; Butanoate metabolism; C5-Branched dibasic acid metabolism; One carbon pool by folate; Methane metabolism; Thiamine metabolism; Riboflavin metabolism; Vitamin B6 metabolism; Nicotinate and nicotinamide metabolism; Pantothenate and CoA biosynthesis; Biotin metabolism; Lipoic acid metabolism; Folate biosynthesis; Atrazine degradation; Porphyrin metabolism; Terpenoid backbone biosynthesis; Pinene, camphor and geraniol degradation; Sesquiterpenoid and triterpenoid biosynthesis; Nitrogen metabolism; Sulfur metabolism; Degradation of flavonoids; Biosynthesis of various antibiotics; Biosynthesis of various plant secondary metabolites
